Glycine, serine and threonine metabolism in Homo sapiens
Subsystem of Recon3D_consistent (saracardoso/Metabolic_Models), a genome-scale metabolic model of Homo sapiens. It holds 23 reactions and 19 genes.
The model file names no subsystems; reactions are grouped by the subsystem or pathway that their identifiers have in BiGG, VMH, KEGG or MetaCyc, so a group may be only a fragment of its pathway.

- Choline + Flavin adenine dinucleotide oxidized => Betaine aldehyde + Flavin adenine dinucleotide reduced in the mitochondria. Choline dehydrogenase (FAD acceptor), mitochondrial (EC 1.1.99.1), encoded by CHDH.
- Betaine aldehyde + H2O + Nicotinamide adenine dinucleotide => Glycine betaine + 2 H+ + Nicotinamide adenine dinucleotide - reduced in the mitochondria. Betaine-aldehyde dehydrogenase, mitochondrial (EC 1.2.1.8), no gene assigned.
- N,N-Dimethylglycine + Flavin adenine dinucleotide oxidized + H2O => Flavin adenine dinucleotide reduced + Formaldehyde + Sarcosine in the mitochondria. Dimethylglycine dehydrogenase, mitochondrial, encoded by DMGDH.
- L-Serine + 5,6,7,8-Tetrahydrofolate <=> Glycine + H2O + 5,10-Methylenetetrahydrofolate in the mitochondria. Glycine hydroxymethyltransferase  reversible  mitochondrial (EC 2.1.2.1), encoded by SHMT2 or SHMT1.
- Glycine + H+ + Succinyl-CoA => 5-Amino-4-oxopentanoate + CO2 + Coenzyme A in the mitochondria. 5 aminolevulinate synthase (EC 2.3.1.37), encoded by ALAS2 or GCAT or ALAS1 or ALAS1.
- Glycine + H+ + Lipoylprotein <=> S Aminomethyldihydrolipoylprotein + CO2 in the mitochondria. Glycine cleavage complex  lipoylprotein   mitochondrial (EC 1.4.4.2), encoded by AMT and DLD and GLDC and GCSH.
- S Aminomethyldihydrolipoylprotein + 5,6,7,8-Tetrahydrofolate => Dihydrolipolprotein + 5,10-Methylenetetrahydrofolate + Ammonium in the mitochondria. Glycine cleavage complex  lipoylprotein  irreversible  mitochondrial (EC 2.1.2.10), encoded by AMT and DLD and GLDC and GCSH.
- Dihydrolipolprotein + Nicotinamide adenine dinucleotide <=> H+ + Lipoylprotein + Nicotinamide adenine dinucleotide - reduced in the mitochondria. Glycine cleavage complex  lipoylprotein   mitochondrial (EC 1.8.1.4), encoded by AMT and DLD and GLDC and GCSH.
- Glycine + H+ + Lipoamide <=> S aminomethyldihydrolipoamide + CO2 in the mitochondria. Glycine cleavage complex  lipoamide   mitochondrial (EC 1.4.4.2), encoded by AMT and DLD and GLDC and GCSH.
- S aminomethyldihydrolipoamide + 5,6,7,8-Tetrahydrofolate => Dihydrolipoamide + 5,10-Methylenetetrahydrofolate + Ammonium in the mitochondria. Glycine cleavage system  lipoamide  irreversible  mitochondrial (EC 2.1.2.10), encoded by AMT and DLD and GLDC and GCSH.
- Acetyl-CoA + Glycine <=> L-2-Amino-3-oxobutanoate + Coenzyme A in the mitochondria. Glycine C-acetyltransferase (EC 2.3.1.29, 2.3.1.37), encoded by GCAT.
- L-2-Amino-3-oxobutanoate + H+ => Aminoacetone + CO2 in the mitochondria. L-2-amino-3-oxobutanoate decarboxylation, mitochondrial  (spontaneous) (EC 1.1.1.381), no gene assigned.
- S-Adenosyl-L-methionine + Glycine => S-Adenosyl-L-homocysteine + H+ + Sarcosine in the cytosol. Glycine N-methyltransferase (EC 2.1.1.156, 2.1.1.162, 2.1.1.20), encoded by GNMT.
- Betaine aldehyde + H2O + Nicotinamide adenine dinucleotide <=> Glycine betaine + 2 H+ + Nicotinamide adenine dinucleotide - reduced in the cytosol. Betaine-aldehyde dehydrogenase (EC 1.2.1.8), encoded by ALDH7A1.
- Glycine betaine + L-Homocysteine => N,N-Dimethylglycine + L-Methionine in the cytosol. Betaine-homocysteine S-methyltransferase (EC 2.1.1.5), encoded by BHMT2 or BHMT.
- 2-Oxobutanoate + Coenzyme A + Nicotinamide adenine dinucleotide => CO2 + Nicotinamide adenine dinucleotide - reduced + Propanoyl-CoA in the cytosol. 2-Oxobutanoate dehydrogenase, cytosolic, no gene assigned.
- H2O + O2 + Sarcosine => Formaldehyde + Glycine + Hydrogen peroxide in the peroxisome/glyoxysome. Sarcosine oxidase, peroxisomal (EC 1.5.3.1), encoded by PIPOX.
- Glycine + H2O + O2 => Glyoxylate + Hydrogen peroxide + Ammonium in the peroxisome/glyoxysome. Glycine oxidase, perixosomal (EC 1.4.3.19, 1.4.3.3), no gene assigned.
- L-Serine => 2-Aminoacrylate + H2O in the cytosol. L-Serine hydro-lyase (EC 4.3.1.17), encoded by SDS.
- 2-Aminoacrylate + H2O => Ammonium + Pyruvate in the cytosol. 2-Aminoacrylate hydrolysis (EC 4.3.1.17), encoded by SDS.
- Pyruvate + L-Serine => L-Alanine + Hydroxypyruvate in the peroxisome/glyoxysome. Serine-pyruvate aminotransferase (irreversible), peroxisomal (EC 2.6.1.51), encoded by AGXT.
- H2O + Methylglyoxal + Nicotinamide adenine dinucleotide phosphate => 2 H+ + Nicotinamide adenine dinucleotide phosphate - reduced + Pyruvate in the cytosol. Aldose reductase (EC 1.2.1.19, 1.2.1.49, 1.2.1.23), no gene assigned.
- ATP + (R)-Glycerate => 3-Phospho-D-glycerate + ADP + H+ in the mitochondria. ATP:(R)-glycerate 3-phosphotransferase Glycine, serine and threonine metabolism EC:2.7.1.31, encoded by GLYCTK.

Genes: SDS, ALAS2, GCAT, ALAS1, BHMT2, BHMT, CHDH, DMGDH, AMT, DLD, GLDC, GCSH, SHMT2, SHMT1, GNMT, ALDH7A1, PIPOX, AGXT, GLYCTK